One subsystem of tarmod3 (hongzhonglu/AlphaGEM), a genome-scale metabolic model of Saccharomyces cerevisiae S288C: 84 reactions and 43 genes.

1. adenine deaminase, EC 3.5.4.2
   adenine + H+ + H2O -> ammonium + hypoxanthine  (cytosol)
   Genes: Q9P6J8 or Q9P6I7

2. hypoxanthine phosphoribosyltransferase (Hypoxanthine), EC 2.4.2.8
   hypoxanthine + PRPP -> diphosphate + IMP  (cytosol)
   Genes: O13917

3. 5'-nucleotidase (IMP), EC 3.1.3.99
   H2O + IMP -> inosine + phosphate  (cytosol)
   Genes: O14349
   Evidence: PMID 12735798

4. inosine phosphorylase, EC 2.4.2.1
   inosine + phosphate <-> alpha-D-ribose 1-phosphate(2-) + hypoxanthine  (cytosol)
   Genes: Q9UTG1
   Evidence: PMID 23670538

5. guanosine phosphorylase, EC 2.4.2.1
   guanosine + phosphate <-> alpha-D-ribose 1-phosphate(2-) + guanine  (cytosol)
   Genes: Q9UTG1
   Evidence: PMID 23670538

6. guanine deaminase, EC 3.5.4.3
   guanine + H+ + H2O -> 9H-xanthine + ammonium  (cytosol)
   Genes: Q92342 or O14057
   Evidence: PMID 15565584

7. xanthine phosphoribosyltransferase, EC 2.4.2.-
   9H-xanthine + PRPP -> diphosphate + xanthosine-5-phosphate  (cytosol)
   Genes: O13917

8. GMP synthase, EC 6.3.5.2
   ATP + H2O + L-glutamine + xanthosine-5-phosphate -> AMP + diphosphate + GMP + 2 H+ + L-glutamate  (cytosol)
   Genes: Q9P772

9. guanylate kinase, EC 2.7.4.8
   ATP + GMP -> ADP + GDP  (cytosol)
   Genes: Q9P6I5

10. guanylate kinase (GMP:dATP), EC 2.7.4.8
   dATP + GMP <-> dADP + GDP  (cytosol)
   Genes: Q9P6I5

11. nucleoside diphosphate kinase, EC 2.7.4.6
   ATP + dADP -> ADP + dATP  (cytosol)
   Genes: P49740

12. dATP deamination
   dATP + H+ + H2O -> ammonium + dITP  (cytosol)

13. nucleoside diphosphate kinase, EC 2.7.4.6
   ATP + dIDP <-> ADP + dITP  (cytosol)
   Genes: P49740

14. Inosine triphosphate pyrophosphatase (ITPase) (Inosine triphosphatase) (EC 3.6.1.9) (Hydroxylaminopurine sensitivity protein 1) (Non-canonical purine NTP pyrophosphatase) (Non-standard purine NTP pyrophosphatase) (Nucleoside-triphosphate diphosphatase) (Nucleoside-triphosphate pyrophosphatase) (NTPase)
   dATP + H2O -> dAMP + diphosphate + H+  (cytosol)
   Genes: Q9UU89
   Note: added after new annotation (PR #142)

15. 5'-nucleotidase (dAMP)
   dAMP + H2O -> 2'-deoxyadenosine + phosphate  (cytosol)
   Genes: P87242

16. deoxyadenosine deaminase, EC 3.5.4.2
   2'-deoxyadenosine + H+ + H2O -> 2'-deoxyinosine + ammonium  (cytosol)
   Genes: Q9P6J8 or Q9P6I7

17. deoxyadenylate kinase
   ATP + dAMP <-> ADP + dADP  (cytosol)
   Genes: Q9UU88

18. dADP deamination
   dADP + H+ + H2O -> ammonium + dIDP  (cytosol)

19. Endopolyphosphatase (EC 3.6.1.10) (Deoxyadenosine triphosphate phosphohydrolase) (dATP phosphohydrolase) (EC 3.6.1.-) (Exopolyphosphatase) (EC 3.6.1.11) (Phosphate metabolism protein 5)
   dATP + H2O -> dADP + H+ + phosphate  (cytosol)
   Genes: Q9C1W8
   Note: added after new annotation (PR #142)

20. 5'-nucleotidase (GMP)
   GMP + H2O -> guanosine + phosphate  (cytosol)
   Genes: Q09893
   Evidence: PMID 23670538

21. guanosine kinase
   ATP + guanosine -> ADP + GMP + H+  (cytosol)

22. 5'-nucleotidase (XMP)
   H2O + xanthosine-5-phosphate -> phosphate + xanthosine  (cytosol)

23. guanine phosphoribosyltransferase, EC 2.4.2.8
   guanine + PRPP -> diphosphate + GMP  (cytosol)
   Genes: O13917

24. insosine kinase
   ATP + inosine -> ADP + H+ + IMP  (cytosol)

25. adenylosuccinate synthase, EC 6.3.4.4
   GTP + IMP + L-aspartate -> adenylo-succinate + GDP + 2 H+ + phosphate  (cytosol)
   Genes: Q02787

26. adenylosuccinate lyase, EC 4.3.2.2
   adenylo-succinate <-> AMP + fumarate  (cytosol)
   Genes: O42889 or O60105

27. IMP dehydrogenase, EC 1.1.1.205
   H2O + IMP + NAD -> H+ + NADH + xanthosine-5-phosphate  (cytosol)
   Genes: O14344
   Evidence: PMID 11003640

28. inosine monophosphate cyclohydrolase, EC 2.1.2.3, 3.5.4.10
   phosphoribosyl-formamido-carboxamide <-> H2O + IMP  (cytosol)
   Genes: O74928

29. adenine phosphoribosyltransferase, EC 2.4.2.7
   adenine + PRPP -> AMP + diphosphate  (cytosol)
   Genes: O42842
   Evidence: PMID 9864350

30. adenosine monophosphate deaminase, EC 3.5.4.6
   AMP + H+ + H2O -> ammonium + IMP  (cytosol)
   Genes: P50998

31. adenylate cyclase, EC 4.6.1.1
   ATP -> 3',5'-cyclic AMP + diphosphate  (cytosol)
   Genes: P14605

32. 3',5'-cyclic-nucleotide phosphodiesterase, EC 3.1.4.17, 3.1.4.53
   3',5'-cyclic AMP + H2O -> AMP + H+  (cytosol)
   Genes: unknown gene

33. adenylate kinase, EC 2.7.4.3
   AMP + ATP -> 2 ADP  (cytosol)
   Genes: Q9UU88 or O59771 or P33075

34. adenylate kinase, EC 2.7.4.10
   AMP + ATP -> 2 ADP  (mitochondrion)
   Genes: O59771 or P33075

35. adenylate kinase (GTP), EC 2.7.4.10
   AMP + GTP <-> ADP + GDP  (mitochondrion)
   Genes: O59771 or P33075

36. allantoinase, reaction, EC 3.5.2.5
   allantoin + H2O <-> allantoate + H+  (cytosol)
   Genes: Q92342
   Evidence: PMID 4604238

37. allantoate amidinohydrolase, EC 3.5.3.4
   allantoate + H2O <-> urea + ureidoglycolic acid  (cytosol)
   Genes: Q09913
   Evidence: PMID 4604238
   Note: KEGG ID curated (PR #220)

38. ureidoglycolate hydrolase, EC 4.3.2.3
   2 H+ + H2O + ureidoglycolic acid -> 2 ammonium + carbon dioxide + glyoxylate  (cytosol)
   Genes: O13843
   Evidence: PMID 1776360

39. Ap4A hydrolase, EC 3.6.1.29
   H2O + P(1),P(4)-bis(5'-adenosyl) tetraphosphate <-> 2 ADP + 2 H+  (cytosol)
   Genes: P49776

40. nucleoside diphosphatase, EC 3.6.1.5
   ADP + H2O -> AMP + H+ + phosphate  (cytosol)
   Genes: Q9USP2
   Evidence: PMID 10409709

41. nucleoside diphosphatase, EC 3.6.1.5
   GDP + H2O -> GMP + H+ + phosphate  (cytosol)
   Genes: Q9USP2
   Evidence: PMID 10409709

42. nucleoside diphosphate kinase, EC 2.7.4.6
   ATP + GDP -> ADP + GTP  (cytosol)
   Genes: P49740

43. nucleoside triphosphatase, EC 3.6.1.5
   GTP + H2O -> GDP + H+ + phosphate  (cytosol)
   Genes: Q10251 or Q09748 or Q9USP2
   Evidence: PMID 10409709

44. nucleoside-diphosphatase (GDP), Golgi, EC 3.6.1.42
   GDP + H2O -> GMP + H+ + phosphate  (Golgi apparatus)
   Genes: Q9UT35

45. phosphoribosylpyrophosphate amidotransferase, EC 2.4.2.14
   H2O + L-glutamine + PRPP -> 5-phosphoribosylamine + diphosphate + L-glutamate  (cytosol)
   Genes: P41390

46. phosphoribosylglycinamidine synthetase, EC 6.3.3.1, 6.3.4.13
   5-phosphoribosylamine + ATP + L-glycine -> 5-phospho-ribosyl-glycineamide + ADP + H+ + phosphate  (cytosol)
   Genes: P20772

47. glycinamide ribotide transformylase, EC 2.1.2.2
   10-formyl-THF + 5-phospho-ribosyl-glycineamide -> 5'-phosphoribosyl-N-formylglycineamide + H+ + THF  (cytosol)
   Genes: Q9UUK7

48. 5'-phosphoribosylformyl glycinamidine synthetase, EC 6.3.5.3
   5'-phosphoribosyl-N-formylglycineamide + ATP + H2O + L-glutamine -> 5'-phosphoribosyl-N-formylglycineamidine + ADP + H+ + L-glutamate + phosphate  (cytosol)
   Genes: O14228

49. phopshoribosylaminoimidazole synthetase, EC 6.3.3.1, 6.3.4.13
   5'-phosphoribosyl-N-formylglycineamidine + ATP -> 5'-phosphoribosyl-5-aminoimidazole + ADP + H+ + phosphate  (cytosol)
   Genes: P20772
   Note: MetaNetX ID curated (PR #220) | alternative MetaNetX ID MNXR108734 (PR #220) | model.S(601,678) curated (PR #222)

50. phosphoribosylaminoimidazole-carboxylase, EC 4.1.1.21
   5'-phosphoribosyl-5-aminoimidazole + carbon dioxide -> H+ + phosphoribosyl-carboxy-aminoimidazole  (cytosol)
   Genes: P15567
   Note: alternative MetaNetX ID MNXR136160 (PR #220) | KEGG ID curated (PR #220) | alternative KEGG ID "R07404, R7405" (PR #220) | model.S(288,700) curated (PR #222) | model.S(324,700) curated (PR #222) | model.S(610,700) curated (PR #222) | model.S(1035,700) curated (PR #222)

51. phosphoribosyl amino imidazolesuccinocarbozamide synthetase, EC 6.3.2.6
   ATP + L-aspartate + phosphoribosyl-carboxy-aminoimidazole -> 5'-phosphoribosyl-4-(N-succinocarboxamide)-5-aminoimidazole + ADP + 2 H+ + phosphate  (cytosol)
   Genes: Q9UUB4
   Note: model.S(601,697) curated (PR #222)

52. adenylosuccinate lyase (AICAR), EC 4.3.2.2
   5'-phosphoribosyl-4-(N-succinocarboxamide)-5-aminoimidazole -> AICAR + fumarate  (cytosol)
   Genes: O42889 or O60105

53. phosphoribosylaminoimidazolecarboxamide formyltransferase, EC 2.1.2.3, 3.5.4.10
   10-formyl-THF + AICAR <-> phosphoribosyl-formamido-carboxamide + THF  (cytosol)
   Genes: O74928

54. guanosine phosphorylase, EC 2.4.2.1
   guanosine + phosphate <-> alpha-D-ribose 1-phosphate(2-) + guanine  (mitochondrion)
   Genes: Q9UTG1
   Evidence: PMID 23670538

55. ribonucleoside-triphosphate reductase (ATP)
   ATP + H+ + TRX1 -> dATP + H2O + TRX1 disulphide  (cytosol)
   Genes: Q9P7L1 or O14463
   Note: alternative MetaNetX ID MNXR137376 (PR #220) | model.S(601,741) curated (PR #222)

56. ribonucleoside-triphosphate reductase (GTP)
   GTP + H+ + TRX1 -> dGTP + H2O + TRX1 disulphide  (cytosol)
   Genes: Q9P7L1 or O14463
   Note: alternative MetaNetX ID MNXR137377 (PR #220) | model.S(601,743) curated (PR #222)

57. nucleoside-triphosphatase (dGTP)
   dGTP + H2O -> dGDP + H+ + phosphate  (cytosol)

58. deoxyguanylate kinase (dGMP:ATP), EC 2.7.4.8
   ATP + dGMP <-> ADP + dGDP  (cytosol)
   Genes: Q9P6I5

59. nucleoside diphosphate kinase, EC 2.7.4.6
   ATP + dGDP -> ADP + dGTP  (cytosol)
   Genes: P49740

60. 2'-Deoxyguanosine 5'-triphosphate diphosphohydrolase, EC 3.6.1.9
   dGTP + H2O -> dGMP + diphosphate + H+  (cytosol)
   Genes: Q9UU89
   Note: added after new annotation (PR #142)

61. 5'-nucleotidase (dGMP)
   dGMP + H2O -> 2'-deoxyguanosine + phosphate  (cytosol)
   Genes: P87242

62. nucleoside-diphosphatase (dGDP)
   dGDP + H2O -> dGMP + H+ + phosphate  (cytosol)

63. ribonucleotide reductase, EC 1.17.4.1
   ADP + H+ + TRX1 -> dADP + H2O + TRX1 disulphide  (cytosol)
   Genes: unknown gene
   Note: alternative MetaNetX ID MNXR137337 (PR #220) | model.S(601,745) curated (PR #222)

64. ribonucleotide reductase, EC 1.17.4.1
   ADP + H+ + TRX1 -> dADP + H2O + TRX1 disulphide  (nucleus)
   Genes: unknown gene
   Note: alternative MetaNetX ID MNXR137337 (PR #220) | model.S(607,746) curated (PR #222)

65. ribonucleotide reductase, EC 1.17.4.1
   GDP + H+ + TRX1 -> dGDP + H2O + TRX1 disulphide  (cytosol)
   Genes: unknown gene
   Note: alternative MetaNetX ID MNXR137338 (PR #220) | model.S(601,749) curated (PR #222)

66. ribonucleotide reductase, EC 1.17.4.1
   GDP + H+ + TRX1 -> dGDP + H2O + TRX1 disulphide  (nucleus)
   Genes: unknown gene
   Note: alternative MetaNetX ID MNXR137338 (PR #220) | model.S(607,750) curated (PR #222)

67. 5'-nucleotidase (AMP)
   AMP + H2O -> adenosine + phosphate  (cytosol)

68. adenosine deaminase, EC 3.5.4.2
   adenosine + H+ + H2O -> ammonium + inosine  (cytosol)
   Genes: Q9P6J8 or Q9P6I7

69. adenosine kinase, EC 2.7.1.20
   adenosine + ATP -> ADP + AMP + H+  (cytosol)
   Genes: P78825

70. ATP deamination
   ATP + H+ + H2O -> ammonium + ITP  (cytosol)

71. nucleoside triphosphatase, EC 3.6.1.5
   H2O + ITP -> H+ + IDP + phosphate  (cytosol)
   Genes: Q9USP2

72. nucleoside diphosphatase, EC 3.6.1.5
   H2O + IDP -> H+ + IMP + phosphate  (cytosol)
   Genes: Q9USP2

73. nucleoside diphosphate kinase, EC 2.7.4.6
   ATP + IDP -> ADP + ITP  (cytosol)
   Genes: P49740

74. ADP deamination
   ADP + H+ + H2O -> ammonium + IDP  (cytosol)

75. ADP-ribose pyrophosphatase (EC 3.6.1.13) (ADP-ribose diphosphatase) (ADP-ribose phosphohydrolase) (Adenosine diphosphoribose pyrophosphatase) (ADPR-PPase)
   H2O + ADP-ribose <-> AMP + 2 H+ + D-ribofuranose 5-phosphate  (cytosol)
   Genes: Q9P791
   Note: added after new annotation (PR #142)

76. nucleoside-triphosphate diphosphohydrolase, EC 3.6.1.9
   H2O + ribonucleoside 5'-triphosphate -> diphosphate + H+ + ribonucleoside 5'-phosphate  (cytosol)
   Genes: Q9UU89
   Note: added after new annotation (PR #142)

77. dTTP diphosphohydrolase, EC 3.6.1.9
   dTTP + H2O -> diphosphate + dTMP + H+  (cytosol)
   Genes: Q9UU89
   Note: added after new annotation (PR #142)

78. Inosine triphosphate pyrophosphatase (ITPase) (Inosine triphosphatase) (EC 3.6.1.9) (Hydroxylaminopurine sensitivity protein 1) (Non-canonical purine NTP pyrophosphatase) (Non-standard purine NTP pyrophosphatase) (Nucleoside-triphosphate diphosphatase) (Nucleoside-triphosphate pyrophosphatase) (NTPase)
   H2O + 2'-deoxyribonucleoside 5'-triphosphate <-> diphosphate + H+ + 2'-deoxyribonucleoside 5'-phosphate  (cytosol)
   Genes: Q9UU89
   Note: added after new annotation (PR #142)

79. Polyphosphate phosphohydrolase, EC 3.6.1.10, 3.6.1.-, 3.6.1.11
   H2O + polyphosphate <-> H+ + 2 phosphate  (cytosol)
   Genes: O14094 or Q9C1W8
   Note: added after new annotation (PR #142)

80. alkaline phosphatase, EC 3.1.3.-
   H2O + guanosine 2'-monophosphate -> guanosine + phosphate  (cytosol)
   Note: added after the Biolog update (PR #149); metacyc:RXN-14512;guanosine 2'-monophosphate_P Source

81. Guanosine 3'-phosphate phosphohydrolase, EC 3.1.3.6
   H2O + 3'-GMP -> guanosine + phosphate  (cytosol)
   Note: added after the Biolog update (PR #149); rhea:27862;3'-GMP_P Source

82. adenosine 3'-phosphate phosphohydrolase, EC 3.1.3.6
   H2O + 3'-AMP -> adenosine + phosphate  (cytosol)
   Note: added after the Biolog update (PR #149); rhea:27898;3'-AMP_P Source

83. Triphosphate phosphohydrolase, EC 3.6.1.25
   H2O + triphosphate -> diphosphate + phosphate  (cytosol)
   Genes: O14094 or Q9C1W8
   Note: added after the Biolog update (PR #149); rhea:14157;triphosphate_P Source

84. alkaline phosphatase, EC 3.1.3.-
   adenosine 2'-phosphate + H2O -> adenosine + phosphate  (cytosol)
   Note: added after the Biolog update (PR #149); rhea:37343;adenosine 2'-phosphate_P Source

Genes: O14349, O14228, Q9P6J8, Q9P6I7, O42842, P78825, P50998, P14605, Q9UU88, O59771, P33075, O42889, O60105, Q02787, Q09913, Q92342, P49776, Q9P6I5, Q9UUK7, Q9P772, O14057, O13917, O14344, O74928, Q9USP2, P49740, Q10251, Q09748, Q9UT35, P20772, Q9UUB4, P15567, P41390, Q9UTG1, Q9P7L1, O14463, O13843, P87242, Q09893, Q9P791, Q9UU89, O14094, Q9C1W8

Subsystem: Purine metabolism